One subsystem of AGORA2 Treponema denticola ATCC 33521, a genome-scale metabolic model of Treponema denticola ATCC 33521, version 2.01: 3 reactions and 1 gene.

1. a-galactosidase (melibiose), EC 3.2.1.22
   Water + Melibiose → D-Galactose + D-glucose  (cytosol)
   Genes: HMPREF9735_RS07980

2. a-galactosidase (stachyose), EC 3.2.1.22
   Water + Stachyose ⇌ D-Galactose + Raffinose  (cytosol)
   Genes: HMPREF9735_RS07980

3. Raffinose galactohydrolase, EC 3.2.1.22
   Water + Raffinose → D-Galactose + Sucrose  (cytosol)
   Genes: HMPREF9735_RS07980

Subsystem: Plant polysaccharide degradation